SRR9274829.asm1 (Gibbons-Lab/2021_microbiome_course_data): Fatty acid activation
Organism: an organism or community that the file does not name
7 reactions and 6 genes.
The model file names no subsystems; reactions are grouped by the subsystem or pathway that their identifiers have in BiGG, VMH, KEGG or MetaCyc, so a group may be only a fragment of its pathway.

1. Fatty acid  CoA ligase  hexadecanoate, EC 6.2.1.3
   ATP + Coenzyme A + Hexadecanoate (n-C16:0) → AMP + Palmitoyl-CoA (n-C16:0CoA) + Diphosphate  (cytosol)
   Genes: k141_17_25 or k141_22_18 or k141_24_42 or k141_27_241 or k141_40_66

2. Fatty acid  CoA ligase  hexadecenoate
   ATP + Coenzyme A + Hexadecenoate (n-C16:1) → AMP + Hexadecenoyl-CoA (n-C16:1CoA) + Diphosphate  (cytosol)
   Genes: k141_17_25 or k141_22_18 or k141_24_42 or k141_27_241 or k141_40_66

3. Fatty acid  CoA ligase  octadecanoate, EC 6.2.1.3
   ATP + Coenzyme A + Octadecanoate (n-C18:0) → AMP + Diphosphate + Stearoyl-CoA (n-C18:0CoA)  (cytosol)
   Genes: k141_17_25 or k141_22_18 or k141_24_42 or k141_27_241 or k141_40_66

4. Fatty acid  CoA ligase  octadecenoate
   ATP + Coenzyme A + Octadecenoate (n-C18:1) → AMP + Octadecenoyl-CoA (n-C18:1CoA) + Diphosphate  (cytosol)
   Genes: k141_17_25 or k141_22_18 or k141_24_42 or k141_27_241 or k141_33_38 or k141_40_66

5. Fatty-acid--CoA ligase
   ATP + Coenzyme A + Vaccenic acid → AMP + Diphosphate + Vaccenyl coenzyme A  (cytosol)
   Genes: k141_17_25 or k141_22_18

6. Linoleic acid:CoA ligase (AMP-forming), EC 6.2.1.3
   ATP + Coenzyme A + Linoleic acid (all cis C18:2) n-6 → AMP + Linoleic coenzyme A + Diphosphate  (cytosol)
   Genes: k141_17_25 or k141_22_18 or k141_24_42 or k141_27_241 or k141_40_66

7. Fatty-acid--CoA ligase (octanoate), EC 6.2.1.3
   ATP + Coenzyme A + Octanoate (n-C8:0) → AMP + Octanoyl-CoA (n-C8:0CoA) + Diphosphate  (cytosol)
   Genes: k141_17_25 or k141_22_18 or k141_24_42 or k141_27_241 or k141_40_66

Genes: k141_17_25, k141_22_18, k141_24_42, k141_27_241, k141_40_66, k141_33_38